1307442.5 (emmamglass/PATHGENN), a genome-scale metabolic model of Fusobacterium hwasookii ChDC F174: subsystems with one or two reactions
The model file names no subsystems; reactions are grouped by the subsystem or pathway that their identifiers have in BiGG, VMH, KEGG or MetaCyc, so a group may be only a fragment of its pathway.
Identifiers like cso:CLS_26930 are KEGG genes, often of other species, which seem to stand in for this genome's matching genes.

citrate lyase activation
- ATP + Dephospho-CoA ⇌ 2'-(5''-triphosphoribosyl)-3'-dephospho-CoA + Adenine in the cytosol. Atp:3'-Dephospho-Coa 5-Triphosphoribosyltransferase (EC 2.4.2.52, 2.7.8.25), encoded by cso:CLS_26930 or auh:AWM75_07060 or fhw:RN87_04865.

Butirosin and neomycin biosynthesis
- FMNH2 + NAD ⇌ FMN + NADH + H+ in the cytosol. FMNH2:NAD+ oxidoreductase (EC 1.5.1.-, 1.5.1.29, 1.5.1.39), encoded by dho:Dia5BBH33_16730.
- NADPH + FMN + H+ ⇌ NADP + FMNH2 in the cytosol. FMN reductase (EC 1.5.1.-, 1.5.1.29, 1.5.1.38), encoded by dho:Dia5BBH33_16730 or ter:Tery_3252 or bkw:BkAM31D_04205 or ebt:EBL_c29520.

Styrene degradation
- Acrylamide + H2O → NH3 + Acrylate in the cytosol. Acrylamidase (EC 3.5.1.4), encoded by vei:Veis_0353 or lagg:B0E33_10030.
- Acrylate + Acetyl-CoA ⇌ Acrylyl-CoA + Acetate in the cytosol. rxn03799 (EC 2.8.3.12), encoded by fhw:RN87_11200 or fhw:RN87_11205.

Aminoacyl-tRNA biosynthesis
- L-Glutamine + Glu-tRNA(Gln) + H2O + ATP ⇌ Gln-tRNA(Gln) + ADP + Phosphate + L-Glutamate + H+ in the cytosol. Glu-Trna(Gln):L-Glutamine Amido-Ligase(Adp-Forming) (EC 6.3.5.7), encoded by fhw:RN87_07040 or fhw:RN87_07035 or ere:EUBREC_1168 or fhw:RN87_07045.
- Asn-tRNA(Asn) + ADP + Phosphate + L-Glutamate + 2 H+ ⇌ Asp-tRNA(Asn) + H2O + ATP + L-Glutamine in the cytosol. Asp-tRNA(Asn):L-glutamine amido-ligase (ADP-forming) (EC 6.3.5.6), encoded by fhw:RN87_07040 or fhw:RN87_07035 or ere:EUBREC_1168 or fhw:RN87_07045.

Biosynthesis of unsaturated fatty acids
- 3-Oxostearoyl-CoA + NADPH + H+ ⇌ 3-Hydroxystearoyl-CoA + NADP in the cytosol. rxn07573 (EC 1.1.1.-), encoded by fhw:RN87_05490 or cyh:Cyan8802_2434 or asac:ATHSA_1478.

C5-Branched dibasic acid metabolism
- L-threo-3-Methylaspartate ⇌ L-Glutamate in the cytosol. L-threo-3-Methylaspartate carboxy-aminomethylmutase (EC 5.4.99.1), encoded by fhw:RN87_00330 or fhw:RN87_00340.
- S-Citramalate + Succinyl-CoA ⇌ L-Citramalyl-CoA + Succinate in the cytosol. Succinyl-CoA:citramalate CoA-transferase (EC 2.8.3.7), encoded by rca:Rcas_0910.

molybdenum cofactor biosynthesis
- Molybdate + 5'-O-{[({[(5aR,8R,9aR)-2-amino-4-oxo-6-sulfanyl-7-sulfido-3,5,5a,8,9a,10-hexahydro-4H-pyrano[3,2-g]pteridin-8-yl]methoxy}phosphinato)oxy]phosphinato}adenosine + H+ ⇌ Mo-molybdopterin + H2O + AMP in the cytosol. Adenylyl-Molybdopterin:Molybdate Molybdate Transferase (Amp-Forming) (EC 2.10.1.1), encoded by iva:Isova_2221 or aai:AARI_04680.

Xylene degradation
- Propanal + NAD + CoA ⇌ Propionyl-CoA + NADH + H+ in the cytosol. Propanal:Nad+ Oxidoreductase (Coa-Acylating) (EC 1.2.1.-, 1.2.1.87), encoded by fhw:RN87_00245.

glycerol degradation V
- Phosphoenolpyruvate + Glycerone → Glycerone-phosphate + Pyruvate in the cytosol. Phosphoenolpyruvate:glycerone phosphotransferase (EC 2.7.1.121), encoded by fhw:RN87_00265 or serm:CLM71_17180 or fhw:RN87_00260 or aja:AJAP_06325 or fhw:RN87_00270 or cug:C1N91_08300.

Kdo transfer to lipid IVA III (Chlamydia)
- CMP-KDO + kdo2-lipid iva ⇌ Kdo3-lipid IVA + CMP + H+ in the cytosol. Cmp-3-Deoxy-D-Manno-Oct-2-Ulosonate:(Kdo)2-Lipid Iva 3-Deoxy-D-Manno-Oct-2-Ulosonate Transferase [(2->8) Glycosidic Bond-Forming] (EC 2.4.99.14), encoded by hhl:Halha_2401 or fad:CDH04_08355 or hor:Hore_18890 or aace:A0U92_05830.

Taurine and hypotaurine metabolism
- Phosphate + Acetyl-CoA ⇌ Acetylphosphate + CoA in the cytosol. Acetyl-Coa:Phosphate Acetyltransferase (EC 2.3.1.8), encoded by fhw:RN87_00225 or rtg:NCTC13098_06494 or fhw:RN87_08940.
- ATP + Acetate ⇌ ADP + Acetylphosphate in the cytosol. Acetate Kinase (Ec:2.7.2.1) (EC 2.7.2.15), encoded by fhw:RN87_08930.

Geraniol degradation
- 3-Hydroxy-3-(4-methylpent-3-en-1-yl)glutaryl-CoA ⇌ 7-Methyl-3-oxo-6-octenoyl-CoA + Acetate in the cytosol. 3-Hydroxy-3-(4-Methylpent-3-En-1-Yl)Glutaryl-Coa Acetate-Lyase (7-Methyl-3-Oxooct-6-Enoyl-Coa-Forming) (EC 4.1.3.26, 4.1.3.4), encoded by fhw:RN87_04985.

Synthesis and degradation of ketone bodies
- HMG-CoA → Acetyl-CoA + Acetoacetate in the cytosol. Hydroxymethylglutaryl Coenzyme A Lyase (EC 4.1.3.4), encoded by fhw:RN87_04985.

Inositol phosphate metabolism
- (+)-chiro-inositol + NAD ⇌ (2R,3R,4S,5S,6R)-2,3,4,5,6-pentahydroxycyclohexanone + NADH + H+ in the cytosol. D-Chiro-Inositol:Nad+ Oxidoreductase (EC 1.1.1.18, 1.1.1.369), encoded by far:ABE41_017515.

superpathway of (Kdo)2-lipid A biosynthesis
- D-Ribulose5-phosphate ⇌ D-Arabinose5-phosphate in the cytosol. D-Arabinose-5-Phosphate Aldose-Ketose-Isomerase (EC 5.3.1.13), encoded by fhw:RN87_07740.

Caprolactam degradation
- N-Cyclohexylformamide + H+ ⇌ Cyclohexyl isocyanide + H2O in the cytosol. N-cyclohexylformamide hydro-lyase (EC 4.2.1.103), encoded by laj:A0128_15935 or mey:TM49_15320.
- 2-Oxepanone + H2O → 6-Hydroxyhexanoate + H+ in the cytosol. epsilon-Caprolactone lactonohydrolase (EC 3.1.1.-, 3.1.1.17), encoded by lmoi:VV02_16325 or psl:Psta_4204.

Fatty acid elongation
- Acetyl-CoA + Butyryl-CoA ⇌ 3-Oxohexanoyl-CoA + CoA in the cytosol. Acetyl-Coa C-Acyltransferase, Putative / 3-Ketoacyl-Coa Thiolase, Putative (EC 2.3.1.16, 2.3.1.9), encoded by fhw:RN87_05495.

Steroid degradation
- Cholesterol + NAD ⇌ Cholestenone + NADH + H+ in the cytosol. Cholesterol:Nad+ 3-Oxidoreductase (EC 1.1.1.145, 5.3.3.1), encoded by kbs:EPA93_33540.

Polyketide sugar unit biosynthesis
- dTDP-3-oxo-4,6-dideoxy-D-glucose + L-Glutamate ⇌ dTDP-3-amino-3,4,6-trideoxy-D-glucose + 2-Oxoglutarate in the cytosol. Dtdp-3-Amino-3,4,6-Trideoxy-D-Glucose:2-Oxoglutarate Aminotransferase (EC 2.6.1.-), encoded by acti:UA75_17820.

acetyl-CoA fermentation to butanoate II
- 3-Hydroxybutanoyl-CoA + NADP ⇌ NADPH + H+ + Acetoacetyl-CoA in the cytosol. (S)-3-Hydroxybutanoyl-CoA:NADP+ oxidoreductase (EC 1.1.1.157, 1.1.1.36), encoded by fhw:RN87_08035.

N-Glycan biosynthesis
- GDP-mannose + Dolichyl phosphate + H+ ⇌ Dolichyl phosphate D-mannose + GDP in the cytosol. GDPmannose:dolichyl-phosphate O-beta-D-mannosyltransferase (EC 2.4.1.83), encoded by fnu:FN1094.

Penicillin and cephalosporin biosynthesis
- Cephalosporin C + H2O ⇌ Deacetylcephalosporin C + Acetate + H+ in the cytosol. Cephalosporin-C acetylhdrolase (EC 3.1.1.41), encoded by bae:BATR1942_20230.

superpathway of seleno-compound metabolism
- O-Acetyl-L-serine + Selenide ⇌ Acetate + Selenocysteine in the cytosol. O3-Acetyl-L-serine acetate-lyase (adding hydrogen sulfide) (EC 2.5.1.47), encoded by fhw:RN87_08290 or fhw:RN87_09400 or fhw:RN87_04200.

Steroid hormone biosynthesis
- Estrone 3-sulfate + H2O → Estrone + Sulfate + H+ in the cytosol. Estrone 3-sulfate sulfohydrolase (EC 3.1.6.1, 3.1.6.2), encoded by vir:X953_15095.

Carbon fixation pathways in prokaryotes
- Succinyl-CoA + L-Malate ⇌ Malyl-CoA + Succinate in the cytosol. Succinyl-Coa:Malate Coa-Transferase (EC 2.8.3.-, 2.8.3.22), encoded by rca:Rcas_0910.
- NAD + Succinate ⇌ NADH + H+ + Fumarate in the cytosol. Nadh-Dependent Fumarate Reductase (EC 1.3.1.6), encoded by aae:aq_835.

Carotenoid biosynthesis
- Zeaxanthin + 2 UDP-glucose ⇌ Zeaxanthin diglucoside + 2 UDP in the cytosol. Zeaxanthin Glucosyltransferase (EC 2.4.1.276), encoded by jda:BW727_101970.

D-Alanine metabolism
- L-Alanine ⇌ D-Alanine in the cytosol. ALAR (EC 5.1.1.1), encoded by fhw:RN87_05095 or fhw:RN87_05475.
- ATP + 2 D-Alanine → ADP + Phosphate + H+ + Ala-Ala in the cytosol. ALAALAr (EC 6.3.2.4), encoded by fhw:RN87_04515.

Steroid biosynthesis
- Cycloartenol + S-Adenosyl-L-methionine ⇌ 24-Methylenecycloartanol + S-Adenosyl-homocysteine + H+ in the cytosol. R07481 (EC 2.1.1.41), encoded by aev:EI546_13790.
- Zymosterol + S-Adenosyl-L-methionine → Fecosterol + S-Adenosyl-homocysteine + H+ in the cytosol. S-Adenosyl-L-Methionine:Zymosterol C-Methyltransferase (EC 2.1.1.41), encoded by aev:EI546_13790.

trehalose degradation I (low osmolarity)
- H2O + Trehalose 6-phosphate ⇌ beta-D-Glucose + beta-D-Glucose 6-phosphate in the cytosol. R06113 (EC 3.2.1.122, 3.2.1.93), encoded by elp:P12B_c3817.

Biosynthesis of ansamycins
- Aminofructose 6-phosphate + ribose-5-phosphate ⇌ Iminoerythrose 4-phosphate + Sedoheptulose7-phosphate in the cytosol. 1-deoxy-1-imino-D-erythrose 4-phosphate synthase (EC 2.2.1.1), encoded by fhw:RN87_10160 or fhw:RN87_10165.

Phenylpropanoid biosynthesis
- 5-Hydroxyferuloyl-CoA + S-Adenosyl-L-methionine ⇌ Sinapoyl-CoA + S-Adenosyl-homocysteine + H+ in the cytosol. S-Adenosyl-L-Methionine:Caffeoyl-Coa 3-O-Methyltransferase (EC 2.1.1.104), encoded by fnu:FN0314.

superpathway of phospholipid biosynthesis I (bacteria)
- strcoa + Glycerol-3-phosphate → 1-octadecanoyl-sn-glycerol 3-phosphate + CoA in the cytosol. Acyl-Coa:Sn-Glycerol-3-Phosphate 1-O-Acyltransferase (EC 2.3.1.15), no gene assigned.

superpathway of fatty acid biosynthesis II (plant)
- Palmitoyl-ACP + NAD → NADH + H+ + (2E)-Hexadecenoyl-[acp] in the cytosol. Trans Hexadecenoyl-[Acp] Reductase (EC 1.3.1.9), no gene assigned.

nitrate reduction II (assimilatory)
- 6 Oxidized-ferredoxins + 2 H2O + NH3 → 6 Reduced-ferredoxins + 7 H+ + Nitrite in the cytosol. Ferredoxin-Nitrite Reductase (EC 1.7.7.1), no gene assigned.

coenzyme B/coenzyme M regeneration IV (H2-dependent)
- CoM + HTP + 2 H+ + 2 Reduced-ferredoxins → CoM-S-S-CoB + 2 H2 + 2 Oxidized-ferredoxins in the cytosol. rxn42401_c (EC 1.8.98.5), no gene assigned.

iron reduction and absorption
- 2 Fe2+ [extracellular] → 2 Fe2+ [cytosol]. RXN-9458.ce, no gene assigned.

thiosulfate oxidation II (via tetrathionate)
- 2 H2S2O3 + (4-hydroxyphenyl)oxidanyl → Tetrathionate + H+ + Quinol in the cytosol. Thiosulfate:Quinone Oxidoreductase (EC 1.8.5.2), no gene assigned.

nitrate reduction VI (assimilatory)
- H2O + Nitrite + 2 Oxidized-ferredoxins → 3 H+ + Nitrate + 2 Reduced-ferredoxins in the cytosol. Assimilatory Nitrate Reductase (EC 1.7.7.2), no gene assigned.

superpathway of allantoin degradation in yeast
- H2O + ATP + CO2 + Urea → ADP + Phosphate + 2 H+ + Allophanate in the cytosol. Urea carboxylase (EC 6.3.4.6), no gene assigned.